Pathway: Lysine biosynthesis - Blattabacterium sp. (Blattella germanica) Bge
KEGG pathway bbl00300
Organism: Blattabacterium sp. (Blattella germanica) Bge (Prokaryotes > Bacteria > Bacteroidota > Blattabacterium)
Projected from a reference pathway through KEGG orthologs, so not all of it need apply to this organism.
Class: Metabolism > Amino acid metabolism

Lysine biosynthesis, DAP aminotransferase pathway, aspartate => lysine (module M00527, complete in this genome):
Step 1: L-Aspartate => 4-Phospho-L-aspartate. ATP + L-Aspartate <=> ADP + 4-Phospho-L-aspartate (R00480, EC 2.7.2.4). Catalysed by bifunctional aspartokinase / homoserine dehydrogenase 1: thrA (BLBBGE_501).
Step 2: 4-Phospho-L-aspartate => L-Aspartate 4-semialdehyde. L-Aspartate 4-semialdehyde + Orthophosphate + NADP+ <=> 4-Phospho-L-aspartate + NADPH + H+ (R02291, EC 1.2.1.11). Catalysed by aspartate-semialdehyde dehydrogenase: asd (BLBBGE_299).
Step 3: L-Aspartate 4-semialdehyde => (2S,4S)-4-Hydroxy-2,3,4,5-tetrahydrodipicolinate. L-Aspartate 4-semialdehyde + Pyruvate <=> (2S,4S)-4-Hydroxy-2,3,4,5-tetrahydrodipicolinate + H2O (R10147, EC 4.3.3.7). Catalysed by 4-hydroxy-tetrahydrodipicolinate synthase: dapA (BLBBGE_210).
Step 4: (2S,4S)-4-Hydroxy-2,3,4,5-tetrahydrodipicolinate => 2,3,4,5-Tetrahydrodipicolinate. 2,3,4,5-Tetrahydrodipicolinate + NAD+ + H2O <=> (2S,4S)-4-Hydroxy-2,3,4,5-tetrahydrodipicolinate + NADH + H+ (R04198, EC 1.17.1.8). Catalysed by 4-hydroxy-tetrahydrodipicolinate reductase: dapB (BLBBGE_551). Alternatively: 2,3,4,5-Tetrahydrodipicolinate + NADP+ + H2O <=> (2S,4S)-4-Hydroxy-2,3,4,5-tetrahydrodipicolinate + NADPH + H+ (R04199, EC 1.17.1.8). Catalysed by 4-hydroxy-tetrahydrodipicolinate reductase: dapB.
Step 5: 2,3,4,5-Tetrahydrodipicolinate <=> LL-2,6-Diaminoheptanedioate. LL-2,6-Diaminoheptanedioate + 2-Oxoglutarate <=> 2,3,4,5-Tetrahydrodipicolinate + L-Glutamate + H2O (R07613, EC 2.6.1.83). Catalysed by LL-diaminopimelate aminotransferase: BLBBGE_342.
Step 6: LL-2,6-Diaminoheptanedioate <=> meso-2,6-Diaminoheptanedioate (R02735, EC 5.1.1.7). Catalysed by diaminopimelate epimerase: dapF (BLBBGE_397).
Step 7: meso-2,6-Diaminoheptanedioate => L-Lysine. meso-2,6-Diaminoheptanedioate <=> L-Lysine + CO2 (R00451, EC 4.1.1.20). Catalysed by diaminopimelate decarboxylase: lysA (BLBBGE_331).

Lysine biosynthesis, succinyl-DAP pathway, aspartate => lysine (module M00016, partly present):
Step 1: L-Aspartate => 4-Phospho-L-aspartate. Reaction R00480 (thrA), as in step 1 of module M00527.
Step 2: 4-Phospho-L-aspartate => L-Aspartate 4-semialdehyde. Reaction R02291 (asd), as in step 2 of module M00527.
Step 3: L-Aspartate 4-semialdehyde => (2S,4S)-4-Hydroxy-2,3,4,5-tetrahydrodipicolinate. Reaction R10147 (dapA), as in step 3 of module M00527.
Step 4: (2S,4S)-4-Hydroxy-2,3,4,5-tetrahydrodipicolinate => 2,3,4,5-Tetrahydrodipicolinate. Reaction R04198 (dapB), as in step 4 of module M00527. Alternatively: Reaction R04199 (dapB), as in step 4 of module M00527.
Step 5: 2,3,4,5-Tetrahydrodipicolinate => N-Succinyl-2-L-amino-6-oxoheptanedioate. Succinyl-CoA + 2,3,4,5-Tetrahydrodipicolinate + H2O <=> CoA + N-Succinyl-2-L-amino-6-oxoheptanedioate (R04365, EC 2.3.1.117). Catalysed by 2,3,4,5-tetrahydropyridine-2,6-dicarboxylate N-succinyltransferase: dapD (BLBBGE_467).
Step 6: N-Succinyl-2-L-amino-6-oxoheptanedioate <=> N-Succinyl-LL-2,6-diaminoheptanedioate. N-Succinyl-LL-2,6-diaminoheptanedioate + 2-Oxoglutarate <=> N-Succinyl-2-L-amino-6-oxoheptanedioate + L-Glutamate (R04475, EC 2.6.1.17). Catalysed by acetylornithine/N-succinyldiaminopimelate aminotransferase: argD (BLBBGE_315), BLBBGE_623.
Step 7: N-Succinyl-LL-2,6-diaminoheptanedioate => LL-2,6-Diaminoheptanedioate. Reaction R02734. No gene is listed for this step.
Step 8: LL-2,6-Diaminoheptanedioate <=> meso-2,6-Diaminoheptanedioate. Reaction R02735 (dapF), as in step 6 of module M00527.
Step 9: meso-2,6-Diaminoheptanedioate => L-Lysine. Reaction R00451 (lysA), as in step 7 of module M00527.

Further reactions:
  meso-2,6-Diaminoheptanedioate => UDP-N-acetylmuramoyl-L-alanyl-gamma-D-glutamyl-meso-2,6-diaminopimelate. ATP + UDP-N-acetylmuramoyl-L-alanyl-D-glutamate + meso-2,6-Diaminoheptanedioate <=> ADP + Orthophosphate + UDP-N-acetylmuramoyl-L-alanyl-gamma-D-glutamyl-meso-2,6-diaminopimelate (R02788, EC 6.3.2.13). Catalysed by UDP-N-acetylmuramoyl-L-alanyl-D-glutamate--2,6-diaminopimelate ligase: murE (BLBBGE_390).
  UDP-N-acetylmuramoyl-L-alanyl-gamma-D-glutamyl-meso-2,6-diaminopimelate => UDP-N-acetylmuramoyl-L-alanyl-D-glutamyl-6-carboxy-L-lysyl-D-alanyl-D-alanine. ATP + UDP-N-acetylmuramoyl-L-alanyl-gamma-D-glutamyl-meso-2,6-diaminopimelate + D-Alanyl-D-alanine <=> ADP + Orthophosphate + UDP-N-acetylmuramoyl-L-alanyl-D-glutamyl-6-carboxy-L-lysyl-D-alanyl-D-alanine (R04617, EC 6.3.2.10). Catalysed by UDP-N-acetylmuramoyl-tripeptide--D-alanyl-D-alanine ligase: murF (BLBBGE_100).
  L-Homoserine <=> L-Aspartate 4-semialdehyde. L-Homoserine + NAD+ <=> L-Aspartate 4-semialdehyde + NADH + H+ (R01773, EC 1.1.1.3). Catalysed by bifunctional aspartokinase / homoserine dehydrogenase 1: thrA.
  L-Homoserine <=> L-Aspartate 4-semialdehyde. L-Homoserine + NADP+ <=> L-Aspartate 4-semialdehyde + NADPH + H+ (R01775, EC 1.1.1.3). Catalysed by bifunctional aspartokinase / homoserine dehydrogenase 1: thrA.

Modules complete in this genome:
  Lysine biosynthesis, DAP aminotransferase pathway, aspartate => lysine (M00527)
